Phenylalanine metabolism in Brevibacillus brevis NBRC 100599
Subsystem of AGORA 1.03 Brevibacillus brevis NBRC 100599, a genome-scale metabolic model of Brevibacillus brevis NBRC 100599. It holds 17 reactions and 32 genes.

1. L-Arogenate hydro-lyase, EC 4.2.1.51, 4.2.1.91
   L-Arogenate + H+ => CO2 + H2O + L-phenylalanine  (cytosol)
   Genes: 358681.3.peg.5576

2. Phenylalanine Transaminase, EC 2.6.1.1, 2.6.1.5, 2.6.1.57
   2-Oxoglutarate + L-phenylalanine <=> L-glutamate(1-) + keto-phenylpyruvate  (cytosol)
   Genes: 358681.3.peg.2463

3. Phenylpyruvate:Oxygen Oxidoreductase (Hydroxylating, Decarboxylating), EC 1.13.11.27
   O2 + keto-phenylpyruvate => 2-Hydroxyphenylacetate + CO2  (cytosol)
   Genes: g.1051.peg.3735 or g.1051.peg.3735

4. 3-deoxy-D-arabino-heptulosonate 7-phosphate synthetase, EC 2.5.1.54
   D-Erythrose 4-phosphate + H2O + Phosphoenolpyruvate => 2-Dehydro-3-deoxy-D-arabino-heptonate 7-phosphate + phosphate  (cytosol)
   Genes: unknown gene and g.1051.peg.3005 and unknown gene

5. 3-dehydroquinate synthase, EC 4.2.3.4
   2-Dehydro-3-deoxy-D-arabino-heptonate 7-phosphate => 3-Dehydroquinate + phosphate  (cytosol)
   Genes: g.1051.peg.1491

6. 3-dehydroquinate dehydratase, irreversible, EC 4.2.1.10
   3-Dehydroquinate => 3-Dehydroshikimate + H2O  (cytosol)
   Genes: g.1051.peg.1329

7. 3-Dehydroshikimate hydro-lyase, EC 4.2.1.118
   3-Dehydroshikimate => Protocatechuate + H2O  (cytosol)
   Genes: g.1051.peg.1625

8. shikimate dehydrogenase, EC 1.1.1.25, 1.1.1.282
   3-Dehydroshikimate + H+ + NADPH <=> NADP+ + Shikimate  (cytosol)
   Genes: g.1051.peg.1544

9. shikimate kinase, EC 2.7.1.71
   ATP + Shikimate => ADP + H+ + Shikimate 5-phosphate  (cytosol)
   Genes: 358681.3.peg.2277

10. 3-phosphoshikimate 1-carboxyvinyltransferase, EC 2.5.1.19
   Phosphoenolpyruvate + Shikimate 5-phosphate <=> 5-O-(1-Carboxyvinyl)-3-phosphoshikimate + phosphate  (cytosol)
   Genes: 358681.3.peg.2465

11. chorismate synthase, EC 4.2.3.5
   5-O-(1-Carboxyvinyl)-3-phosphoshikimate => chorismate + phosphate  (cytosol)
   Genes: 358681.3.peg.2454

12. chorismate mutase, EC 5.4.99.5
   chorismate => Prephenate  (cytosol)
   Genes: 358681.3.peg.2456 or 358681.3.peg.4132

13. L-arogenate:2-oxoglutarate aminotransferase
   L-Arogenate + Oxaloacetate <=> L-aspartate(1-) + Prephenate  (cytosol)
   Genes: 358681.3.peg.1105 or 358681.3.peg.1137 or 358681.3.peg.1410 or 358681.3.peg.1567 or 358681.3.peg.2463 or 358681.3.peg.2835 or 358681.3.peg.3061 or 358681.3.peg.4299 or 358681.3.peg.4359 or 358681.3.peg.4397 or 358681.3.peg.4492 or 358681.3.peg.4786 or 358681.3.peg.4807 or 358681.3.peg.4851 or 358681.3.peg.4977 or 358681.3.peg.5111 or 358681.3.peg.844

14. prephenate dehydratase, EC 4.2.1.51, 4.2.1.91
   H+ + Prephenate => CO2 + H2O + keto-phenylpyruvate  (cytosol)
   Genes: 358681.3.peg.1848 or 358681.3.peg.5576

15. 2-hydroxy-6-ketonona-2,4-dienedioic acid hydrolase, EC 3.7.1.14
   H2O + 2-Hydroxy-6-oxonona-2,4-diene-1,9-dioate => H+ + 2-Oxopent-4-enoate + Succinate  (cytosol)
   Genes: g.1051.peg.388

16. 2-hydroxy-6-ketononotrienedioate hydrolase, EC 3.7.1.14
   H2O + 2-hydroxy-6-ketononatrienedioate => Fumarate + H+ + 2-Oxopent-4-enoate  (cytosol)
   Genes: g.1051.peg.388

17. 4-hydroxy-2-oxopentanoate aldolase, EC 4.1.2, 4.1.2.n4, 4.1.3.39
   4-Hydroxy-2-oxopentanoate => acetaldehyde + pyruvate  (cytosol)
   Genes: g.1051.peg.2824 or g.1051.peg.2824

Genes: 358681.3.peg.5576, 358681.3.peg.2456, 358681.3.peg.4132, 358681.3.peg.2454, g.1051.peg.3005, g.1051.peg.1491, g.1051.peg.1329, g.1051.peg.1625, g.1051.peg.388, g.1051.peg.2824, 358681.3.peg.1105, 358681.3.peg.1137, 358681.3.peg.1410, 358681.3.peg.1567, 358681.3.peg.2463, 358681.3.peg.2835, 358681.3.peg.3061, 358681.3.peg.4299, 358681.3.peg.4359, 358681.3.peg.4397, 358681.3.peg.4492, 358681.3.peg.4786, 358681.3.peg.4807, 358681.3.peg.4851, 358681.3.peg.4977, 358681.3.peg.5111, 358681.3.peg.844, 358681.3.peg.1848, g.1051.peg.3735, 358681.3.peg.2465, g.1051.peg.1544, 358681.3.peg.2277